Lactobacillus amylovorus GRL1118 (Tjmoutinho/Lactobacillus): Cysteine and methionine metabolism
Organism: Lactobacillus amylovorus GRL1118
7 reactions and 9 genes.
The model file names no subsystems; reactions are grouped by the subsystem or pathway that their identifiers have in BiGG, VMH, KEGG or MetaCyc, so a group may be only a fragment of its pathway.

reaction | equation | compartment | EC | gene rule | PMID
rxn01021_c: Methylthioadenosine methylthioribohydrolase | H2O + 5-Methylthioadenosine ⇌ Adenine + 5-Methylthio-D-ribose | cytosol | 3.2.2.16, 3.2.2.9 | 695562_._4_._peg_._807 and 695562_._4_._peg_._807 | -
rxn00143_c: S-Adenosyl-L-homocysteine homocysteinylribohydrolase | H2O + S-Adenosyl-homocysteine ⇌ Adenine + S-Ribosylhomocysteine | cytosol | 3.2.2.9 | 695562_._4_._peg_._807 and 695562_._4_._peg_._807 | -
rxn00649_c: O3-acetyl-L-serine:hydrogen-sulfide 2-amino-2-carboxyethyltransferase | H2S + O-Acetyl-L-serine → Acetate + L-Cysteine | cytosol | 2.5.1.47, 2.5.1.65 | 695562_._4_._peg_._1261 | -
rxn02228_c: 3-Mercaptolactate:NAD+ oxidoreductase | NAD + 3-Mercaptolactate ⇌ NADH + H+ + Mercaptopyruvate | cytosol | 1.1.1.27 | 695562_._4_._peg_._1519 or 695562_._4_._peg_._265 or 695562_._4_._peg_._899 | -
rxn01304_c: Succinyl-CoA:L-homoserine O-succinyltransferase | Succinyl-CoA + L-Homoserine → CoA + O-Succinyl-L-homoserine | cytosol | 2.3.1.46 | 695562_._4_._peg_._1260 | -
rxn00452_c: S-Adenosyl-L-methionine:L-homocysteine S-methyltransferase | S-Adenosyl-L-methionine + Homocysteine → S-Adenosyl-homocysteine + L-Methionine + H+ | cytosol | 2.1.1.10 | 695562_._4_._peg_._1018 or 695562_._4_._peg_._996 | -
rxn00126_c: ATP:L-methionine S-adenosyltransferase | H2O + ATP + L-Methionine → Phosphate + PPi + S-Adenosyl-L-methionine + H+ | cytosol | 2.5.1.6 | 695562_._4_._peg_._1613 | -